One subsystem of AGORA 1.03 Ruminococcus gauvreauii DSM 19829, a genome-scale metabolic model of Ruminococcus gauvreauii DSM 19829: 12 reactions and 15 genes.

reaction | equation | compartment | EC | gene rule | PMID
L-Arogenate hydro-lyase | L-Arogenate + H+ -> CO2 + H2O + L-phenylalanine | cytosol | 4.2.1.51, 4.2.1.91 | g.207264.CDS.3117 | -
Phenylalanine Transaminase | 2-Oxoglutarate + L-phenylalanine <-> L-glutamate(1-) + keto-phenylpyruvate | cytosol | 2.6.1.1, 2.6.1.5, 2.6.1.57 | g.207264.CDS.2706 or (unknown gene and g.207264.CDS.1315) | -
Phenylpyruvate:Oxygen Oxidoreductase (Hydroxylating, Decarboxylating) | O2 + keto-phenylpyruvate -> 2-Hydroxyphenylacetate + CO2 | cytosol | 1.13.11.27 | g.207264.CDS.1397 or g.207264.CDS.1397 | -
3-deoxy-D-arabino-heptulosonate 7-phosphate synthetase | D-Erythrose 4-phosphate + H2O + Phosphoenolpyruvate -> 2-Dehydro-3-deoxy-D-arabino-heptonate 7-phosphate + phosphate | cytosol | 2.5.1.54 | g.207264.CDS.2444 and g.207264.CDS.370 and unknown gene | -
3-dehydroquinate synthase | 2-Dehydro-3-deoxy-D-arabino-heptonate 7-phosphate -> 3-Dehydroquinate + phosphate | cytosol | 4.2.3.4 | g.207264.CDS.3612 | -
3-dehydroquinate dehydratase, irreversible | 3-Dehydroquinate -> 3-Dehydroshikimate + H2O | cytosol | 4.2.1.10 | g.207264.CDS.2445 or g.207264.CDS.763 | -
shikimate dehydrogenase | 3-Dehydroshikimate + H+ + NADPH <-> NADP+ + Shikimate | cytosol | 1.1.1.25, 1.1.1.282 | g.207264.CDS.2664 | -
shikimate kinase | ATP + Shikimate -> ADP + H+ + Shikimate 5-phosphate | cytosol | 2.7.1.71 | g.207264.CDS.3148 or g.207264.CDS.1175 | -
3-phosphoshikimate 1-carboxyvinyltransferase | Phosphoenolpyruvate + Shikimate 5-phosphate <-> 5-O-(1-Carboxyvinyl)-3-phosphoshikimate + phosphate | cytosol | 2.5.1.19 | g.207264.CDS.835 | -
chorismate synthase | 5-O-(1-Carboxyvinyl)-3-phosphoshikimate -> chorismate + phosphate | cytosol | 4.2.3.5 | g.207264.CDS.1654 | -
L-arogenate:2-oxoglutarate aminotransferase | L-Arogenate + Oxaloacetate <-> L-aspartate(1-) + Prephenate | cytosol | - | g.207264.CDS.2706 | -
prephenate dehydratase | H+ + Prephenate -> CO2 + H2O + keto-phenylpyruvate | cytosol | 4.2.1.51, 4.2.1.91 | g.207264.CDS.2050 or g.207264.CDS.3117 | -

Subsystem: Phenylalanine metabolism